Cardiolipin Biosynthesis CL(i-13:0/18:2(9Z,11Z)/i-19:0/a-13:0) (SMP0055173, PW056081)

Organism: Homo sapiens
Category: Metabolite Pathway / Disease

Description:
Cardiolipin (CL) is an important component of the inner mitochondrial membrane where it constitutes about 20% of the total lipid composition. It is essential for the optimal function of numerous enzymes that are involved in mitochondrial energy metabolism. (Wikipedia) Cardiolipin biosynthesis occurs mainly in the mitochondria, but there also exists an alternative synthesis route for CDP-diacylglycerol that takes place in the endoplasmic reticulum. This second route may supplement this pathway. All membrane-localized enzymes are coloured dark green in the image. First, dihydroxyacetone phosphate (or glycerone phosphate) from glycolysis is used by the cytosolic enzyme glycerol-3-phosphate dehydrogenase [NAD(+)] to synthesize sn-glycerol 3-phosphate. Second, the mitochondrial outer membrane enzyme glycerol-3-phosphate acyltransferase esterifies an acyl-group to the sn-1 position of sn-glycerol 3-phosphate to form 1-acyl-sn-glycerol 3-phosphate (lysophosphatidic acid or LPA). Third, the enzyme 1-acyl-sn-glycerol-3-phosphate acyltransferase converts LPA into phosphatidic acid (PA or 1,2-diacyl-sn-glycerol 3-phosphate) by esterifying an acyl-group to the sn-2 position of the glycerol backbone. PA is then transferred to the inner mitochondrial membrane to continue cardiolipin synthesis. Fourth, magnesium-dependent phosphatidate cytidylyltransferase catalyzes the conversion of PA into CDP-diacylglycerol. Fifth, CDP-diacylglycerol--glycerol-3-phosphate 3-phosphatidyltransferase synthesizes phosphatidylglycerophosphate (PGP). Sixth, phosphatidylglycerophosphatase and protein-tyrosine phosphatase dephosphorylates PGP to form phosphatidylglycerol (PG). Last, cardiolipin synthase catalyzes the synthesis of cardiolipin by transferring a phosphatidyl group from a second CDP-diacylglycerol to PG. It requires a divalent metal cation cofactor. Newly synthesized cardiolipins undergo remodeling, a process carried out by the enzyme tafazzin. A mutated tafazzin gene disrupts this post-synthetic remodeling and causes Barth syndrome (BTHS), an X-linked human disease (PMID: 16973164). BTHS patients seem to lack acyl specificity and consequently, many potential cardiolipin species can exist (PMID: 16226238).

Reactions:
1. NADH + Dihydroxyacetone phosphate + Hydrogen Ion => NAD + Glycerol 3-phosphate; catalyst: Glycerol-3-phosphate dehydrogenase [NAD(+)], cytoplasmic (GPD1)
2. Isotridecanoyl-CoA + Glycerol 3-phosphate => Coenzyme A + LPA(i-13:0/0:0); catalyst: Glycerol-3-phosphate acyltransferase 1, mitochondrial (GPAM)
3. LPA(i-13:0/0:0) + (9Z,11Z)-Octadecadienoyl-CoA => PA(i-13:0/18:2(9Z,11Z)) + Coenzyme A; catalyst: 1-acyl-sn-glycerol-3-phosphate acyltransferase epsilon (AGPAT5)
4. PA(i-13:0/18:2(9Z,11Z)) + Cytidine triphosphate => CDP-DG(i-13:0/18:2(9Z,11Z)) + Pyrophosphate; catalyst: Phosphatidate cytidylyltransferase 2 (CDS2); EC 2.7.7.41
5. CDP-DG(i-13:0/18:2(9Z,11Z)) + Glycerol 3-phosphate => Cytidine monophosphate + PGP(i-13:0/18:2(9Z,11Z)); catalyst: CDP-diacylglycerol--glycerol-3-phosphate 3-phosphatidyltransferase, mitochondrial (PGS1); EC 2.7.8.5
6. Water + PGP(i-13:0/18:2(9Z,11Z)) => PG(i-13:0/18:2(9Z,11Z)) + Phosphate; catalyst: Phosphatidylglycerophosphatase and protein-tyrosine phosphatase 1 (PTPMT1)
7. PG(i-13:0/18:2(9Z,11Z)) + CDP-DG(i-19:0/a-13:0) => CL(i-13:0/18:2(9Z,11Z)/i-19:0/a-13:0) + Cytidine monophosphate; catalyst: Cardiolipin synthase (CRLS1)

Linked pathways:
Glycolysis via Dihydroxyacetone phosphate

Proteins:
Phosphatidate cytidylyltransferase 2 (CDS2, O95674); Cardiolipin synthase (CRLS1, Q9UJA2); CDP-diacylglycerol--glycerol-3-phosphate 3-phosphatidyltransferase, mitochondrial (PGS1, Q32NB8); Glycerol-3-phosphate acyltransferase 1, mitochondrial (GPAM, Q9HCL2); Glycerol-3-phosphate dehydrogenase [NAD(+)], cytoplasmic (GPD1, P21695); Phosphatidylglycerophosphatase and protein-tyrosine phosphatase 1 (PTPMT1, Q8WUK0); 1-acyl-sn-glycerol-3-phosphate acyltransferase epsilon (AGPAT5, Q9NUQ2)

Metabolites:
(9Z,11Z)-Octadecadienoyl-CoA; CDP-DG(i-13:0/18:2(9Z,11Z)); CDP-DG(i-19:0/a-13:0); CL(i-13:0/18:2(9Z,11Z)/i-19:0/a-13:0); Coenzyme A; Cytidine monophosphate; Cytidine triphosphate; Dihydroxyacetone phosphate; Glycerol 3-phosphate; Hydrogen Ion; Isotridecanoyl-CoA; LPA(i-13:0/0:0); NAD; NADH; PA(i-13:0/18:2(9Z,11Z)); PG(i-13:0/18:2(9Z,11Z)); PGP(i-13:0/18:2(9Z,11Z)); Phosphate; Pyrophosphate; Water

References:
PMID 16678169, PMID 21173190, PMID 22409430, PMID 18238778, PMID 16460752, PMID 24549054, PMID 7772607, PMID 14702039, PMID 17974005